Sulfur metabolism in Porphyromonas gingivalis
Subsystem of 837.83 (emmamglass/PATHGENN), a genome-scale metabolic model of Porphyromonas gingivalis. It holds 3 reactions and 2 genes.
The model file names no subsystems; reactions are grouped by the subsystem or pathway that their identifiers have in BiGG, VMH, KEGG or MetaCyc, so a group may be only a fragment of its pathway.
Identifiers like pam:PANA_1376 are KEGG genes, often of other species, which seem to stand in for this genome's matching genes.

1. alkanesulfonate, reduced-FMN:oxygen oxidoreductase, EC 1.14.14.5
   Alkanesulfonate + O2 + FMNH2 ⇌ RCHO + H2O + FMN + Sulfite  (cytosol)
   Genes: pam:PANA_1376

2. 3'-Phospho-5'-Adenylyl Sulfate 3'-Phosphohydrolase, EC 3.1.3.7
   H2O + 3-phosphoadenylylsulfate → Phosphate + APS  (cytosol)
   Genes: pgn:PGN_1187

3. Methanethiol:oxygen oxidoreductase, EC 1.8.3.4
   H2O + O2 + MTTL → H2O2 + Formaldehyde + H+ + H2S  (cytosol)